Lactobacillus taiwanensis strain 111m (Tjmoutinho/Lactobacillus), a genome-scale metabolic model of Lactobacillus taiwanensis: subsystems with one or two reactions
The model file names no subsystems; reactions are grouped by the subsystem or pathway that their identifiers have in BiGG, VMH, KEGG or MetaCyc, so a group may be only a fragment of its pathway.

Limonene and pinene degradation
1. trans-2-Methyl-5-isopropylhexa-2,5-dienal dehydrogenase (rxn04271_c), EC 1.2.1.-
   H2O + NAD + trans-2-Methyl-5-isopropylhexa-2,5-dienal ⇌ NADH + 2 H+ + trans-2-Methyl-5-isopropylhexa-2,5-dienoic acid  (cytosol)
   Genes: 508451_._18_._peg_._485
2. cis-2-Methyl-5-isopropylhexa-2,5-dienal dehydrogenase (rxn04270_c), EC 1.2.1.-
   H2O + NAD + cis-2-Methyl-5-isopropylhexa-2,5-dienal ⇌ NADH + 2 H+ + cis-2-Methyl-5-isopropylhexa-2,5-dienoic acid  (cytosol)
   Genes: 508451_._18_._peg_._485

S-adenosyl-L-methionine cycle I
1. S-ribosylhomocysteine lyase (rxn05958_c), EC 4.4.1.21
   S-Ribosylhomocysteine → Homocysteine + 4-5-dihydroxy-2-3-pentanedione  (cytosol)
   Genes: 508451_._18_._peg_._41

Methane metabolism
1. ATP:D-fructose-6-phosphate 1-phosphotransferase (rxn00545_c), EC 2.7.1.11
   ATP + D-fructose-6-phosphate ⇌ ADP + H+ + D-fructose-1,6-bisphosphate  (cytosol)
   Genes: 508451_._18_._peg_._1264 or (508451_._18_._peg_._976 or 508451_._18_._peg_._977)
2. D-fructose-1,6-bisphosphate D-glyceraldehyde-3-phosphate-lyase (glycerone-phosphate-forming) (rxn00786_c), EC 4.1.2.13
   D-fructose-1,6-bisphosphate ⇌ Glycerone-phosphate + Glyceraldehyde3-phosphate  (cytosol)
   Genes: 508451_._18_._peg_._1333

Citrate cycle (TCA cycle)
1. acetyl-CoA:oxaloacetate C-acetyltransferase [(pro-S)-carboxymethyl-forming, ADP-phosphorylating] (rxn00257_c), EC 2.3.3.8
   ATP + CoA + Citrate ⇌ ADP + Phosphate + Acetyl-CoA + Oxaloacetate  (cytosol)
   Genes: 508451_._18_._peg_._1492
2. (S)-malate hydro-lyase (fumarate-forming) (rxn00799_c), EC 4.2.1.2
   L-Malate ⇌ H2O + Fumarate  (cytosol)
   Genes: 508451_._18_._peg_._203

(aminomethyl)phosphonate degradation
1. diphosphate phosphohydrolase (rxn00001_c), EC 3.6.1.1
   H2O + PPi → 2 Phosphate + H+  (cytosol)
   Genes: 508451_._18_._peg_._1098

beta-Alanine metabolism
1. N-Acetyl-beta-alanine amidohydrolase (rxn00658_c), EC 3.5.1.21
   H2O + N-Acetyl-beta-alanine ⇌ Acetate + beta-Alanine  (cytosol)
   Genes: 508451_._18_._peg_._803

Phosphonate and phosphinate metabolism
1. CTP:ethanolamine-phosphate cytidylyltransferase (rxn02961_c), EC 2.7.7.14
   CTP + Ciliatine ⇌ PPi + H+ + CMPciliatine  (cytosol)
   Genes: 508451_._18_._peg_._1634

Ascorbate and aldarate metabolism
1. galactarate hydro-lyase (5-dehydro-4-deoxy-D-glucarate-forming) (rxn03887_c), EC 4.2.1.42
   D-Mucic acid → H2O + 5-Dehydro-4-deoxy-D-glucarate  (cytosol)
   Genes: 508451_._18_._peg_._1300
2. rxn07493 (rxn07493_c), EC 2.7.7.-, 2.7.7.69
   Phosphate + H+ + GDP-L-galactose ⇌ GDP + L-Galactose 1-phosphate  (cytosol)
   Genes: 508451_._18_._peg_._1231

Taurine and hypotaurine metabolism
1. ATP:acetate phosphotransferase (rxn00225_c), EC 2.7.2.1, 2.7.2.15
   ATP + Acetate ⇌ ADP + Acetylphosphate  (cytosol)
   Genes: 508451_._18_._peg_._1493 or 508451_._18_._peg_._700
2. acetyl-CoA:phosphate acetyltransferase (rxn00173_c), EC 2.3.1.8
   Phosphate + Acetyl-CoA ⇌ CoA + Acetylphosphate  (cytosol)
   Genes: 508451_._18_._peg_._1521

pyruvate fermentation to opines
1. N-(D-1-carboxyethyl)-beta-alanine:NAD+ oxidoreductase (beta-alanine-forming) (rxn00655_c), EC 1.5.1.26
   H2O + NAD + beta-Alanopine ⇌ NADH + Pyruvate + H+ + beta-Alanine  (cytosol)
   Genes: 508451_._18_._peg_._217

Phenylalanine metabolism
1. acetaldehyde:NAD+ oxidoreductase (CoA-acetylating) (rxn00171_c), EC 1.2.1.10
   NAD + CoA + Acetaldehyde ⇌ NADH + Acetyl-CoA + H+  (cytosol)
   Genes: 508451_._18_._peg_._1761
2. L-phenylalanine carboxy-lyase (phenylethylamine-forming) (rxn00497_c), EC 4.1.1.28, 4.1.1.53
   L-Phenylalanine + H+ → CO2 + Phenethylamine  (cytosol)
   Genes: 508451_._18_._peg_._142

Fatty Acid Degradation
1. Acetyl-CoA:acetyl-CoA C-acetyltransferase (rxn00178_c), EC 2.3.1.9
   2 Acetyl-CoA ⇌ CoA + Acetoacetyl-CoA  (cytosol)
   Genes: 508451_._18_._peg_._1605 or 508451_._18_._peg_._1605
2. primary_alcohol:NAD+ oxidoreductase (rxn05871_c), EC 1.1.1.1, 1.1.1.71
   NAD + 1-Alcohol ⇌ NADH + H+ + RCHO  (cytosol)
   Genes: 508451_._18_._peg_._1177 or 508451_._18_._peg_._1205 or 508451_._18_._peg_._1761

L-proline biosynthesis II (from arginine)
1. L-Citrulline N5-carbamoyldihydrolase (rxn00465_c), EC 3.5.1.20
   H2O + 2 H+ + Citrulline ⇌ CO2 + NH3 + Ornithine  (cytosol)
   Genes: 508451_._18_._peg_._868

poly(ribitol phosphate) wall teichoic acid biosynthesis I (B. subtilis)
1. UDP-N-acetyl-D-mannosamine:N-acetyl-beta-D-glucosaminyldiphosphoundecaprenol beta-1,4-N-acetylmannosaminyltransferase (rxn03852_c), EC 2.4.1.187
   UDP-N-acetyl-D-mannosamine + Undecaprenyl diphospho N-acetyl-glucosamine ⇌ UDP + N-Acetyl-beta-D-mannosaminyl-1,4-N-acetyl-D- glucosaminyldiphosphoundecaprenol  (cytosol)
   Genes: 508451_._18_._peg_._1718

Steroid biosynthesis
1. rxn07312 (rxn07312_c), EC 2.1.1.41
   S-Adenosyl-L-methionine + Cycloartenol ⇌ S-Adenosyl-homocysteine + H+ + 24-Methylenecycloartanol  (cytosol)
   Genes: 508451_._18_._peg_._218
2. S-Adenosyl-L-methionine:zymosterol C-methyltransferase (rxn03063_c), EC 2.1.1.41
   S-Adenosyl-L-methionine + Zymosterol ⇌ S-Adenosyl-homocysteine + H+ + Fecosterol  (cytosol)
   Genes: 508451_._18_._peg_._218

fructan biosynthesis
1. sucrose:sucrose 1'-beta-D-fructosyltransferase (rxn00012_c), EC 2.4.1.99
   2 Sucrose ⇌ D-Glucose + 1F-beta-D-Fructosylsucrose  (cytosol)
   Genes: 508451_._18_._peg_._1715

glycerol degradation I
1. glycerol transport in/out via diffusion reversible (rxn05581_c)
   Glycerol [cytosol] ⇌ Glycerol [extracellular]
   Genes: 508451_._18_._peg_._1346

citrate lyase activation
1. ATP:3'-dephospho-CoA 5-triphosphoribosyltransferase (rxn09320_c), EC 2.4.2.52, 2.7.8.25
   ATP + Dephospho-CoA ⇌ Adenine + 2'-(5''-triphosphoribosyl)-3'-dephospho-CoA  (cytosol)
   Genes: 508451_._18_._peg_._1905

Clavulanic acid biosynthesis
1. rxn03762 (rxn03762_c), EC 2.5.1.66
   L-Arginine + Glyceraldehyde3-phosphate ⇌ Phosphate + H+ + L-N2-(2-Carboxyethyl)arginine  (cytosol)
   Genes: 508451_._18_._peg_._476

Carbon fixation in photosynthetic organisms
1. Sedoheptulose 1,7-bisphosphate D-glyceraldehyde-3-phosphate-lyase (rxn01334_c), EC 4.1.2.-, 4.1.2.13
   Sedoheptulose 1,7-bisphosphate ⇌ Glycerone-phosphate + D-Erythrose4-phosphate  (cytosol)
   Genes: 508451_._18_._peg_._1333
2. D-fructose-6-phosphate D-erythrose-4-phosphate-lyase (adding phosphate; acetyl-phosphate-forming) (rxn00548_c), EC 4.1.2.22
   Phosphate + D-fructose-6-phosphate → H2O + Acetylphosphate + D-Erythrose4-phosphate  (cytosol)
   Genes: 508451_._18_._peg_._1466

Synthesis and degradation of ketone bodies
1. acetyl-CoA:acetoacetyl-CoA C-acetyltransferase (thioester-hydrolysing, carboxymethyl-forming) (rxn01454_c), EC 2.3.3.10, 4.1.3.5
   H2O + Acetyl-CoA + Acetoacetyl-CoA → CoA + H+ + HMG-CoA  (cytosol)
   Genes: 508451_._18_._peg_._1603

Ether lipid metabolism
1. rxn07261 (rxn07261_c), EC 2.7.8.1
   CMP + 2 H+ + Plasmenylethanolamine ⇌ CDPethanolamine + 1-Alkenyl-2-acylglycerol  (cytosol)
   Genes: 508451_._18_._peg_._1944
2. CDPethanolamine:1-alkyl-2-acylglycerol ethanolaminephosphotransferase (rxn07100_c), EC 2.7.8.1
   CDPethanolamine + 1-Alkyl-2-acylglycerol ⇌ CMP + 2 H+ + 1-Alkyl-2-acylglycerophosphoethanolamine  (cytosol)
   Genes: 508451_._18_._peg_._1944

succinoglycan biosynthesis
1. UDP galactose:undecaprenyl-phosphate galactose phosphotransferase (rxn01119_c), EC 2.7.8.6
   UDP-galactose + Undecaprenylphosphate ⇌ UMP + alpha-D-Galactosyl-diphosphoundecaprenol  (cytosol)
   Genes: 508451_._18_._peg_._2001

Polycyclic aromatic hydrocarbon degradation
1. rxn03921 (rxn03921_c), EC 1.2.1.-
   H2O + NAD + 1-Hydroxy-2-naphthaldehyde ⇌ NADH + 2 H+ + 1-Hydroxy-2-naphthoate  (cytosol)
   Genes: 508451_._18_._peg_._485
2. 2-formylbenzoate:NAD+ oxidoreductase (rxn03915_c), EC 1.2.1.78
   H2O + NAD + o-Formylbenzoic acid ⇌ NADH + 2 H+ + Phthalate  (cytosol)
   Genes: 508451_._18_._peg_._485

Lysine degradation
1. 6-Amino-2-oxohexanoate cyclation (rxn02916_c)
   2-Oxo-6-aminocaproate → H2O + H+ + delta1-Piperideine-2-carboxylate  (cytosol)

Chloroalkane and chloroalkene degradation
1. trans-3-Chloro-2-propene-1-ol:NAD+ oxidoreductase (rxn14054_c), EC 1.1.1.1
   NAD + trans-3-Chloro-2-propene-1-ol ⇌ NADH + H+ + 3-Chloroallyl aldehyde  (cytosol)
   Genes: 508451_._18_._peg_._1177 or 508451_._18_._peg_._1205 or 508451_._18_._peg_._1761
2. cis-3-Chloro-2-propene-1-ol:NAD+ oxidoreductase (rxn14089_c), EC 1.1.1.1
   NAD + cis-3-Chloro-2-propene-1-ol ⇌ NADH + H+ + cis-3-Chloroallyl aldehyde  (cytosol)
   Genes: 508451_._18_._peg_._1177 or 508451_._18_._peg_._1205 or 508451_._18_._peg_._1761

Flavone and flavonol biosynthesis
1. S-Adenosyl-L-methionine:5,7,4'-trihydroxyflavone 4'-O-methyltransferase (rxn02548_c), EC 2.1.1.75
   S-Adenosyl-L-methionine + Apigenin ⇌ S-Adenosyl-homocysteine + H+ + Acacetin  (cytosol)
   Genes: 508451_._18_._peg_._250

Butanoate metabolism
1. (R)-Acetoin racemase (rxn02115_c), EC 5.1.2.4
   ACTN ⇌ (S)-Acetoin  (cytosol)
   Genes: 508451_._18_._peg_._282

rubber biosynthesis
1. Farnesyl diphosphate:Isopentenyl diphosphate farnesyl cistransferase (rxn03843_c), EC 2.5.1.-
   Isopentenyldiphosphate + Farnesyldiphosphate → PPi + H+ + trans,trans,cis-Geranylgeranyl diphosphate  (cytosol)
   Genes: 508451_._18_._peg_._243

Nitrogen metabolism
1. nitrite:NADP+ oxidoreductase (rxn00572_c), EC 1.7.1.2, 1.7.1.3
   H2O + NADP + Nitrite ⇌ NADPH + H+ + Nitrate  (cytosol)
   Genes: 508451_._18_._peg_._658

sophoraflavanone G biosynthesis
1. dimethylallyl-diphosphate:leachianone-G 2''-dimethylallyltransferase (rxn14090_c), EC 2.5.1.71
   DMAPP + Leachianone G ⇌ PPi + H+ + Sophoraflavanone G  (cytosol)
   Genes: 508451_._18_._peg_._1611

glycerol degradation V
1. Phosphoenolpyruvate:glycerone phosphotransferase (rxn00745_c), EC 2.7.1.121
   Phosphoenolpyruvate + Glycerone ⇌ Pyruvate + Glycerone-phosphate  (cytosol)
   Genes: 508451_._18_._peg_._1369 or 508451_._18_._peg_._1369 or 508451_._18_._peg_._1368 or 508451_._18_._peg_._1367

heterolactic fermentation
1. rxn11040 (rxn11040_c), EC 1.1.1.343, 1.1.1.44
   NAD + 6-Phospho-D-gluconate ⇌ NADH + CO2 + D-Ribulose5-phosphate  (cytosol)
   Genes: 508451_._18_._peg_._939

ATP biosynthesis
1. F(1)-ATPase (rxn10042_c), EC 3.6.3.14, 7.1.2.2
   ADP [cytosol] + Phosphate [cytosol] + 4 H+ [extracellular] ⇌ H2O [cytosol] + ATP [cytosol] + 3 H+ [cytosol]
   Genes: 508451_._18_._peg_._1909 and 508451_._18_._peg_._1910 and 508451_._18_._peg_._1911 and 508451_._18_._peg_._1912 and 508451_._18_._peg_._1913

D-Alanine metabolism
1. alanine racemase (rxn00283_c), EC 5.1.1.1
   L-Alanine ⇌ D-Alanine  (cytosol)
   Genes: 508451_._18_._peg_._524 or 508451_._18_._peg_._1816
2. D-AlanineD-Alanine ligase (ADP-forming) (rxn00851_c), EC 6.3.2.4
   ATP + 2 D-Alanine → ADP + Phosphate + H+ + Ala-Ala  (cytosol)

Lipopolysaccharide biosynthesis
1. CTP:3-deoxy-D-manno-octulosonate cytidylyltransferase (rxn02405_c), EC 2.7.7.38
   CTP + KDO → PPi + H+ + CMP-KDO  (cytosol)
   Genes: 508451_._18_._peg_._242

superpathway of methylglyoxal degradation
1. D-lactate dehydrogenase (rxn08783_c), EC 1.1.-.-, 1.1.2.4, 1.1.5.-
   D-Lactate + Ubiquinone-8 → Pyruvate + Ubiquinol-8  (cytosol)
   Genes: 508451_._18_._peg_._877

aerobic respiration I (cytochrome c)
1. dihydronicotinamide adenine dinucleotide-coenzyme Q reductase (rxn08975_c), EC 1.6.5.2, 1.6.5.3, 1.6.5.9
   NADH + H+ + Ubiquinone-8 → NAD + Ubiquinol-8  (cytosol)
   Genes: 508451_._18_._peg_._131

dibenzothiophene desulfurization
1. 2'-hydroxybiphenyl-2-sulfinate sulfohydrolase (rxn05060_c), EC 3.13.1.3
   H2O + 2'-Hydroxybiphenyl-2-sulfinate ⇌ Sulfite + 2-Biphenylol  (cytosol)
   Genes: 508451_._18_._peg_._463

lactose degradation II
1. 3-Ketolactose galactohydrolase (rxn03273_c), EC 3.2.1.23
   H2O + 3-Ketolactose ⇌ beta-D-Glucose + 3-Keto-beta-D-galactose  (cytosol)
   Genes: 508451_._18_._peg_._1549

Carotenoid biosynthesis
1. violaxanthin-neoxanthin isomerase (epoxide-opening) (rxn04757_c), EC 5.3.99.9
   Violaxanthin ⇌ Neoxanthin  (cytosol)
   Genes: 508451_._18_._peg_._591 or 508451_._18_._peg_._740
2. violaxanthin-neoxanthin isomerase (epoxide-opening) (rxn04760_c), EC 5.3.99.9
   9'-cis-Neoxanthin ⇌ 9-cis-Violaxanthin  (cytosol)
   Genes: 508451_._18_._peg_._591 or 508451_._18_._peg_._740

Cyanoamino acid metabolism
1. (Z)-phenylacetaldehyde-oxime hydro-lyase (rxn07454_c), EC 4.99.1.7
   (Z)-Phenylacetaldehyde oxime ⇌ H2O + Benzyl cyanide  (cytosol)
   Genes: 508451_._18_._peg_._524

ophiobolin F biosynthesis
1. geranylgeranyl-diphosphate:isopentenyl-diphosphate transtransferase (rxn05287_c), EC 2.5.1.81
   Isopentenyldiphosphate + Geranylgeranyl diphosphate → PPi + H+ + pendp  (cytosol)
   Genes: 508451_._18_._peg_._624

Metabolism of xenobiotics by cytochrome P450
1. Trichloroethanol:NAD+ oxidoreductase (rxn04908_c), EC 1.1.1.1
   NADH + H+ + Chloral hydrate ⇌ H2O + NAD + Trichloroethanol  (cytosol)
   Genes: 508451_._18_._peg_._1177 or 508451_._18_._peg_._1205 or 508451_._18_._peg_._1761

Glycosphingolipid biosynthesis - ganglio series
1. CMP-N-acetylneuraminate:alpha-N-acetylneuraminyl-2,3-beta-D-galactoside alpha-2,8-N-acetylneuraminyltransferase (rxn06735_c), EC 2.4.99.8
   CMP-N-acetylneuraminate + GM3 ⇌ CMP + H+ + GD3  (cytosol)
   Genes: 508451_._18_._peg_._294
2. D-Galactosyl-N-acetyl-D-galactosaminyl-(N-acetylneuraminyl)-D- galactosyl-D-glucosylceramide galactohydrolase (rxn11612_c), EC 3.2.1.23
   H2O + GM1 ⇌ Galactose + GM2  (cytosol)
   Genes: 508451_._18_._peg_._1549

L-lysine biosynthesis V
1. rxn04658 (rxn04658_c), EC 1.2.1.-
   NADPH + H+ + N2-Acetyl-L-aminoadipyl-delta-phosphate → NADP + Phosphate + N2-Acetyl-L-aminoadipate semialdehyde  (cytosol)
   Genes: 508451_._18_._peg_._485

Glycerolipid metabolism
1. Glycerol:NAD+ oxidoreductase (rxn00763_c), EC 1.1.1.-, 1.1.1.1, 1.1.1.21
   NAD + Glycerol ⇌ NADH + H+ + D-Glyceraldehyde  (cytosol)
   Genes: 508451_._18_._peg_._1177 or 508451_._18_._peg_._1205 or 508451_._18_._peg_._1761

Drug metabolism - other enzymes
1. 5'-deoxy-5-fluorocytidine aminohydrolase (rxn11749_c), EC 3.5.4.5
   H2O + H+ + 5'-Deoxy-5-fluorocytidine ⇌ NH3 + Doxifluridine  (cytosol)
   Genes: 508451_._18_._peg_._297

C5-Branched dibasic acid metabolism
1. methyloxaloacetate carboxy-lyase (2-oxobutanoate-forming) (rxn00736_c), EC 4.1.1.3
   CO2 + 2-Oxobutyrate ⇌ H+ + Methyloxaloacetate  (cytosol)
   Genes: 508451_._18_._peg_._88

sedoheptulose bisphosphate bypass
1. ATP:Sedoheptulose 7-phosphate 1-phosphotransferase (rxn01343_c), EC 2.7.1.11
   ATP + Sedoheptulose7-phosphate ⇌ ADP + H+ + Sedoheptulose 1,7-bisphosphate  (cytosol)
   Genes: 508451_._18_._peg_._1264 or (508451_._18_._peg_._976 or 508451_._18_._peg_._977)

pentose phosphate pathway (oxidative branch) I
1. D-glucose-6-phosphate:NADP+ 1-oxidoreductase (rxn00604_c), EC 1.1.1.363, 1.1.1.49
   NADP + D-glucose-6-phosphate ⇌ NADPH + H+ + 6-phospho-D-glucono-1-5-lactone  (cytosol)
   Genes: 508451_._18_._peg_._686

Folate biosynthesis
1. 7,8-dihydropteroate:L-glutamate ligase (ADP-forming) (rxn01603_c), EC 6.3.2.12, 6.3.2.17
   ATP + L-Glutamate + Dihydropteroate → ADP + Phosphate + H+ + Dihydrofolate  (cytosol)
   Genes: 508451_._18_._peg_._1932 and 508451_._18_._peg_._1932
2. Tetrahydrofolate:L-glutamate gamma-ligase (ADP-forming) (rxn00689_c), EC 6.3.2.17
   ATP + L-Glutamate + Tetrahydrofolate → ADP + Phosphate + H+ + THF-L-glutamate  (cytosol)
   Genes: 508451_._18_._peg_._1932 and 508451_._18_._peg_._1932

superpathway of pentose and pentitol degradation
1. D-Arabinonate hydro-lyase (rxn02172_c), EC 4.2.1.5
   D-Arabinonate ⇌ H2O + 2-Dehydro-3-deoxy-D-xylonate  (cytosol)
   Genes: 508451_._18_._peg_._1351 or 508451_._18_._peg_._1581

Fatty acid biosynthesis
1. FabH (rxn08766_c), EC 2.3.1.180
   CoA + CO2 + Acetoacetyl-ACP → Acetyl-CoA + Malonyl-acyl-carrierprotein-  (cytosol)

superpathway of chorismate metabolism
1. 1,4-dihydroxy-2-naphthoate octaprenyltransferase (rxn08333_c), EC 2.5.1.74
   1-4-Dihydroxy-2-naphthoate + Farnesylfarnesylgeraniol → CO2 + PPi + 2-Demethylmenaquinol 8  (cytosol)
2. S-adenosylmethione:2-demthylmenaquinole methyltransferase (menaquinone 8) (rxn08130_c), EC 2.1.1.163
   S-Adenosyl-L-methionine + 2-Demethylmenaquinol 8 → S-Adenosyl-homocysteine + H+ + Menaquinol 8  (cytosol)

L-isoleucine degradation I
1. (S)-3-methyl-2-oxopentanoate:NAD+ 2-oxidoreductase (CoA-methylbutanoylating) (rxn02269_c), EC 1.2.1.-, 1.2.1.25
   NAD + CoA + 3MOP → NADH + CO2 + 2-Methylbutyryl-CoA  (cytosol)

L-leucine degradation I
1. 4-methyl-2-oxopentanoate:NAD+ oxidoreductase (CoA-mehtylpropanoylating) (rxn01207_c), EC 1.2.1.25
   NAD + CoA + 4MOP → NADH + CO2 + Isovaleryl-CoA  (cytosol)

enterobacterial common antigen biosynthesis
1. UDP-N-acetyl-D-glucosamine:undecaprenyl-phosphate N-acetyl-D-glucosamine phosphotransferase (rxn08040_c), EC 2.7.8.33
   UDP-N-acetylglucosamine + Undecaprenylphosphate → UMP + Undecaprenyl diphospho N-acetyl-glucosamine  (cytosol)

glycine betaine biosynthesis IV (from glycine)
1. S-adenosyl-L-methionine:N,N-dimethylglycine N-methyltransferase (rxn05011_c), EC 2.1.1.-, 2.1.1.157, 2.1.1.161
   S-Adenosyl-homocysteine + H+ + BET → S-Adenosyl-L-methionine + Dimethylglycine  (cytosol)
2. S-adenosyl-L-methionine:sarcosine N-methyltransferase (rxn05010_c), EC 2.1.1.-, 2.1.1.156, 2.1.1.157
   S-Adenosyl-homocysteine + H+ + Dimethylglycine → S-Adenosyl-L-methionine + Sarcosine  (cytosol)

Valine, leucine and isoleucine biosynthesis
1. L-Isoleucine:NAD+ oxidoreductase(deaminating) (rxn01573_c), EC 1.4.1.9
   H2O + NAD + L-Isoleucine → NADH + NH3 + H+ + 3MOP  (cytosol)

Benzoate degradation
1. 4-hydroxybenzoate,NADPH:oxygen oxidoreductase (1-hydroxylating, decarboxylating) (rxn00963_c), EC 1.14.13.64
   H2O + NADP + CO2 + Quinol → NADPH + O2 + 2 H+ + 4-Hydroxybenzoate  (cytosol)

heptadecane biosynthesis
1. stearate-[acyl-carrier-protein] ligase (rxn08019_c), EC 6.2.1.20
   ATP + ocdca + ACP → PPi + AMP + 2 H+ + Octadecanoyl-ACP  (cytosol)